Starch and sucrose metabolism in Vibrio parahaemolyticus AQ3810
Subsystem of AGORA2 Vibrio parahaemolyticus AQ3810, a genome-scale metabolic model of Vibrio parahaemolyticus AQ3810, version 2.01. It holds 14 reactions and 17 genes.

1. Amylomaltase (maltotriose), EC 2.4.1.25
   Maltose + maltotriose → D-glucose + Maltotetraose  (cytosol)
   Genes: D030_RS13230
   MetaNetX MNXR94163

2. Sucrose:sucrose 1F-beta-D-fructosyltransferase
   2 Sucrose ⇌ 1F-beta-D-Fructosylsucrose + D-glucose  (cytosol)
   Genes: D030_RS00870 or WP_031842115.1

3. Amylomaltase (maltotetraose), EC 2.4.1.25
   Maltose + Maltotetraose → D-glucose + maltopentaose  (cytosol)
   Genes: D030_RS13230
   MetaNetX MNXR94164

4. Amylomaltase (maltopentaose), EC 2.4.1.25
   Maltose + maltopentaose → D-glucose + Maltohexaose  (cytosol)
   Genes: D030_RS13230
   MetaNetX MNXR94165

5. Amylomaltase (maltohexaose), EC 2.4.1.25
   Maltose + Maltohexaose → D-glucose + maltoheptaose  (cytosol)
   Genes: D030_RS13230
   MetaNetX MNXR94166

6. 1,4-beta-D-Glucan glucohydrolase, EC 3.2.1.21
   cellobiose + H2O → 2 D-glucose  (cytosol)
   Genes: WP_031842134.1 or D030_RS01080
   MetaNetX MNXR6106

7. beta-glucoside kinase, cellobiose kinase
   ATP + cellobiose → 6-Phospho-beta-D-glucosyl-(1,4)-D-glucose + ADP + H+  (cytosol)
   Genes: WP_031842336.1 or D030_RS04685
   MetaNetX MNXR26477

8. glycogen synthase (ADPGlc), EC 2.4.1.21
   ADP alpha-D-glucoside(2-) → ADP + Glycogen + H+  (cytosol)
   Genes: D030_RS04985
   MetaNetX MNXR80378

9. Alpha-Glucosidase, EC 3.2.1.20
   H2O + Maltose → 2 D-glucose  (cytosol)
   Genes: WP_031843006.1 or D030_RS21020
   KEGG R00028; MetaNetX MNXR101350

10. maltose-6-phosphate hydrolase, EC 3.2.1.122
   H2O + Maltose 6-phosphate → D-Glucose 6-phosphate + D-glucose  (cytosol)
   MetaNetX MNXR93691

11. maltose O-acetyltransferase, EC 2.3.1.79
   Acetyl-CoA + Maltose ⇌ Acetyl-maltose + CoA  (cytosol)
   Genes: D030_RS22180
   MetaNetX MNXR3392

12. trehalose-6-phosphate hydrolase, EC 3.2.1.93
   H2O + alpha,alpha-Trehalose 6-phosphate → D-Glucose 6-phosphate + D-glucose  (cytosol)
   Genes: D030_RS23700
   MetaNetX MNXR93690

13. UDPglucose Pyrophosphohydrolase, EC 3.6.1.45, 3.6.1.8, 3.6.1.9
   H2O + UDPglucose → D-Glucose 1-phosphate + 2 H+ + UMP  (cytosol)
   Genes: D030_RS05975 or D030_RS00795 or D030_RS11200
   KEGG R00287; MetaNetX MNXR105070

14. 3 phospho D glyceroyl phosphate alpha D glucose 1 phosphate 6 phosphotransferase
   3-Phospho-D-glyceroyl phosphate + D-Glucose 1-phosphate ⇌ 3-Phospho-D-glycerate + Alpha-D-Glucose 1,6-bisphosphate  (cytosol)
   Genes: WP_005462163.1 or D030_RS08625
   MetaNetX MNXR33785